Lysine metabolism in Enterococcus faecalis SF350
Subsystem of AGORA2 Enterococcus faecalis SF350, a genome-scale metabolic model of Enterococcus faecalis SF350, version 2.01. It holds 7 reactions and 6 genes.

- L-Aspartate 4-semialdehyde + Pyruvate ⇌ 4-hydroxy-tetrahydrodipicolinate + H2O + H+ in the cytosol. 4-hydroxy-tetrahydrodipicolinate synthase, encoded by 1169251.3.1607.peg.
- 4-hydroxy-tetrahydrodipicolinate + H+ + NADH ⇌ H2O + NAD+ + 2,3,4,5-Tetrahydrodipicolinate in the cytosol. 4-hydroxy-tetrahydrodipicolinate reductase, encoded by 1169251.3.1972.peg.
- L-glutamate + H2O + H+ + 2,3,4,5-Tetrahydrodipicolinate → LL-2,6-Diaminoheptanedioate + 2-Oxoglutarate in the cytosol. L,L-diaminopimelate aminotransferase (irreversible), encoded by 1169251.3.1559.peg.
- LL-2,6-Diaminoheptanedioate ⇌ meso-2,6-Diaminoheptanedioate in the cytosol. diaminopimelate epimerase (EC 5.1.1.7), encoded by WUG_RS15405.
- 2-Oxoglutarate + N6-Acetyl-LL-2,6-diaminoheptanedioate ⇌ N Acetyl L 2 amino 6 oxopimelate + L-glutamate in the cytosol. Acetyl-L,L-diaminopimelate aminotransferase (EC 2.6.1.-), encoded by 1169251.3.1560.peg.
- H2O + N6-Acetyl-LL-2,6-diaminoheptanedioate → LL-2,6-Diaminoheptanedioate + Acetate in the cytosol. N-acetyl-L,L-diaminopimelate deacetylase irreversible, encoded by 1169251.3.468_17.peg.
- H+ + L-lysine → 1,5-Diaminopentane + CO2 in the cytosol. lysine decarboxylase (EC 4.1.1.18), no gene assigned.

Genes: 1169251.3.1559.peg, 1169251.3.1972.peg, 1169251.3.1607.peg, 1169251.3.1560.peg, 1169251.3.468_17.peg, WUG_RS15405